Path2Models BMID000000142346: Inositol phosphate metabolism
Organism: Alteromonas macleodii ATCC 27126
7 reactions and 5 genes.
The model assigns no subsystems; reactions are grouped by the KEGG pathway of their KEGG reaction, so a group may be only a fragment of its pathway. Arrows are two-way because the pipeline did not curate directions.

1. D-glyceraldehyde-3-phosphate aldose-ketose-isomerase, EC 5.3.1.1
   glycerone phosphate <=> D-glyceraldehyde 3-phosphate  (intracellular)
   Genes: MASE_08695

2. 1D-myo-Inositol 3-phosphate phosphohydrolase, EC 3.1.3.25
   H2O + 1D-myo-inositol 3-phosphate(2-) <=> myo-inositol + phosphate  (intracellular)
   Genes: MASE_12920

3. 1D-myo-Inositol 4-phosphate phosphohydrolase, EC 3.1.3.25
   H2O + 1D-myo-inositol 4-phosphate(2-) <=> myo-inositol + phosphate  (intracellular)
   Genes: MASE_12920

4. 1D-myo-Inositol 1-phosphate phosphohydrolase, EC 3.1.3.25
   H2O + 1D-myo-inositol 1-phosphate(2-) <=> myo-inositol + phosphate  (intracellular)
   Genes: MASE_12920

5. myo-Inositol-hexakisphosphate 3-phosphohydrolase, EC 3.1.3.62, 3.1.3.8
   H2O + 1D-myo-inositol hexakisphosphate <=> 1D-myo-inositol 1,2,4,5,6-pentakisphosphate(10-) + phosphate  (intracellular)
   Genes: MASE_07690

6. 3-Oxopropanoate:NAD+ oxidoreductase (decarboxylating, CoA-acetylating), EC 1.2.1.-, 1.2.1.18, 1.2.1.27
   CoA + 3-oxopropanoate + NAD(+) <=> NADH(2-) + CO(2) + acetyl-CoA(4-)  (intracellular)
   Genes: MASE_15590 or MASE_16110

7. 3-Oxopropanoate:NADP+ oxidoreductase (decarboxylating, CoA-acetylating), EC 1.2.1.-, 1.2.1.18
   CO(2) + acetyl-CoA(4-) + NADPH <=> CoA + 3-oxopropanoate + NADP(+)  (intracellular)
   Genes: MASE_15590 or MASE_16110